# Cardiolipin Biosynthesis CL(20:4(5Z,8Z,11Z,14Z)/14:0/20:4(5Z,8Z,11Z,14Z)/20:2(11Z,14Z)) (SMP0672504)

Organism: Rattus norvegicus
Category: Metabolite Pathway / Metabolic

## Description
Cardiolipin (CL) is an important component of the inner mitochondrial membrane where it constitutes about 20% of the total lipid composition. It is essential for the optimal function of numerous enzymes that are involved in mitochondrial energy metabolism (Wikipedia). Cardiolipin biosynthesis occurs mainly in the mitochondria, but there also exists an alternative synthesis route for CDP-diacylglycerol that takes place in the endoplasmic reticulum. This second route may supplement this pathway. All membrane-localized enzymes are coloured dark green in the image. First, dihydroxyacetone phosphate (or glycerone phosphate) from glycolysis is used by the cytosolic enzyme glycerol-3-phosphate dehydrogenase [NAD(+)] to synthesize sn-glycerol 3-phosphate. Second, the mitochondrial outer membrane enzyme glycerol-3-phosphate acyltransferase esterifies an acyl-group to the sn-1 position of sn-glycerol 3-phosphate to form 1-acyl-sn-glycerol 3-phosphate (lysophosphatidic acid or LPA). Third, the enzyme 1-acyl-sn-glycerol-3-phosphate acyltransferase converts LPA into phosphatidic acid (PA or 1,2-diacyl-sn-glycerol 3-phosphate) by esterifying an acyl-group to the sn-2 position of the glycerol backbone. PA is then transferred to the inner mitochondrial membrane to continue cardiolipin synthesis. Fourth, magnesium-dependent phosphatidate cytidylyltransferase catalyzes the conversion of PA into CDP-diacylglycerol. Fifth, CDP-diacylglycerol--glycerol-3-phosphate 3-phosphatidyltransferase synthesizes phosphatidylglycerophosphate (PGP). Sixth, phosphatidylglycerophosphatase and protein-tyrosine phosphatase dephosphorylates PGP to form phosphatidylglycerol (PG). Last, cardiolipin synthase catalyzes the synthesis of cardiolipin by transferring a phosphatidyl group from a second CDP-diacylglycerol to PG. It requires a divalent metal cation cofactor.

## References
PMID 15057822, PMID 22673903, PMID 15489334, PMID 15632090